Pathway: Biosynthesis of cofactors - Haemophilus aegyptius
KEGG pathway haeg01240
Organism: Haemophilus aegyptius (Prokaryotes > Bacteria > other Gammaproteobacteria > Haemophilus)
Projected from a reference pathway through KEGG orthologs, so not all of it need apply to this organism.
Class: Pathway map

Pimeloyl-ACP biosynthesis, BioC-BioH pathway, malonyl-ACP => pimeloyl-ACP (module M00572, complete in this genome):
1) Malonyl-[acyl-carrier protein] => Malonyl-[acp] methyl ester. S-Adenosyl-L-methionine + Malonyl-[acyl-carrier protein] <=> S-Adenosyl-L-homocysteine + Malonyl-[acp] methyl ester (R09543, EC 2.1.1.197). Catalysed by malonyl-CoA O-methyltransferase: NCTC8502_01529.
2) Malonyl-[acp] methyl ester => 3-Ketoglutaryl-[acp] methyl ester. Malonyl-[acp] methyl ester + Malonyl-[acyl-carrier protein] <=> 3-Ketoglutaryl-[acp] methyl ester + CO2 + Acyl-carrier protein (R10115, EC 2.3.1.41). Catalysed by 3-oxoacyl-[acyl-carrier-protein] synthase I: fabB (NCTC8502_01545).
3) 3-Ketoglutaryl-[acp] methyl ester => 3-Hydroxyglutaryl-[acp] methyl ester. 3-Ketoglutaryl-[acp] methyl ester + NADPH + H+ <=> 3-Hydroxyglutaryl-[acp] methyl ester + NADP+ (R10116, EC 1.1.1.100). Catalysed by 3-oxoacyl-[acyl-carrier protein] reductase: fabG (NCTC8502_01083).
4) 3-Hydroxyglutaryl-[acp] methyl ester => Enoylglutaryl-[acp] methyl ester. 3-Hydroxyglutaryl-[acp] methyl ester <=> Enoylglutaryl-[acp] methyl ester + H2O (R10117, EC 4.2.1.59). Catalysed by 3-hydroxyacyl-[acyl-carrier-protein] dehydratase: fabZ (NCTC8502_01197).
5) Enoylglutaryl-[acp] methyl ester => Glutaryl-[acp] methyl ester. Enoylglutaryl-[acp] methyl ester + NADPH + H+ <=> Glutaryl-[acp] methyl ester + NADP+ (R10118, EC 1.3.1.10). Catalysed by enoyl-[acyl-carrier protein] reductase I: fabI (NCTC8502_01915).
6) Glutaryl-[acp] methyl ester => 3-Ketopimeloyl-[acp] methyl ester. Glutaryl-[acp] methyl ester + Malonyl-[acyl-carrier protein] <=> 3-Ketopimeloyl-[acp] methyl ester + CO2 + Acyl-carrier protein (R10119, EC 2.3.1.41). Catalysed by 3-oxoacyl-[acyl-carrier-protein] synthase I: fabB.
7) 3-Ketopimeloyl-[acp] methyl ester => 3-Hydroxypimeloyl-[acp] methyl ester. 3-Ketopimeloyl-[acp] methyl ester + NADPH + H+ <=> 3-Hydroxypimeloyl-[acp] methyl ester + NADP+ (R10120, EC 1.1.1.100). Catalysed by 3-oxoacyl-[acyl-carrier protein] reductase: fabG.
8) 3-Hydroxypimeloyl-[acp] methyl ester => Enoylpimeloyl-[acp] methyl ester. 3-Hydroxypimeloyl-[acp] methyl ester <=> Enoylpimeloyl-[acp] methyl ester + H2O (R10121, EC 4.2.1.59). Catalysed by 3-hydroxyacyl-[acyl-carrier-protein] dehydratase: fabZ.
9) Enoylpimeloyl-[acp] methyl ester => Pimeloyl-[acyl-carrier protein] methyl ester. Enoylpimeloyl-[acp] methyl ester + NADPH + H+ <=> Pimeloyl-[acyl-carrier protein] methyl ester + NADP+ (R10122, EC 1.3.1.10). Catalysed by enoyl-[acyl-carrier protein] reductase I: fabI.
10) Pimeloyl-[acyl-carrier protein] methyl ester => Pimeloyl-[acyl-carrier protein]. Pimeloyl-[acyl-carrier protein] methyl ester + H2O <=> Pimeloyl-[acyl-carrier protein] + Methanol (R09725, EC 3.1.1.85). Catalysed by pimeloyl-[acyl-carrier protein] methyl ester esterase: bioD_1 (NCTC8502_01528).

Tetrahydrofolate biosynthesis, GTP => THF (module M00126, complete in this genome):
1) GTP => Formamidopyrimidine nucleoside triphosphate. GTP + H2O <=> Formamidopyrimidine nucleoside triphosphate (R00428, EC 3.5.4.16). Catalysed by GTP cyclohydrolase IA: folE (NCTC8502_01658).
2) Formamidopyrimidine nucleoside triphosphate => 2,5-Diaminopyrimidine nucleoside triphosphate. Formamidopyrimidine nucleoside triphosphate + H2O <=> 2,5-Diaminopyrimidine nucleoside triphosphate + Formate (R05046, EC 3.5.4.16). Catalysed by GTP cyclohydrolase IA: folE.
3) 2,5-Diaminopyrimidine nucleoside triphosphate <=> 2,5-Diamino-6-(5'-triphosphoryl-3',4'-trihydroxy-2'-oxopentyl)-amino-4-oxopyrimidine (R05048, EC 3.5.4.16). Catalysed by GTP cyclohydrolase IA: folE.
4) 2,5-Diamino-6-(5'-triphosphoryl-3',4'-trihydroxy-2'-oxopentyl)-amino-4-oxopyrimidine => 7,8-Dihydroneopterin 3'-triphosphate. 7,8-Dihydroneopterin 3'-triphosphate + H2O <=> 2,5-Diamino-6-(5'-triphosphoryl-3',4'-trihydroxy-2'-oxopentyl)-amino-4-oxopyrimidine (R04639, EC 3.5.4.16). Catalysed by GTP cyclohydrolase IA: folE.
5) 7,8-Dihydroneopterin 3'-triphosphate => Dihydroneopterin phosphate. 7,8-Dihydroneopterin 3'-triphosphate + H2O <=> Dihydroneopterin phosphate + Diphosphate (R04638, EC 3.6.1.67). Catalysed by dihydroneopterin triphosphate diphosphatase: nudB (NCTC8502_00907).
6) Dihydroneopterin phosphate => 7,8-Dihydroneopterin. Reaction R04621. No gene is listed for this step.
7) 7,8-Dihydroneopterin => 6-(Hydroxymethyl)-7,8-dihydropterin. 7,8-Dihydroneopterin <=> Glycolaldehyde + 6-(Hydroxymethyl)-7,8-dihydropterin (R03504, EC 4.1.2.25). Catalysed by 7,8-dihydroneopterin aldolase/epimerase/oxygenase: folB (NCTC8502_00960).
8) 6-(Hydroxymethyl)-7,8-dihydropterin => 6-Hydroxymethyl-7,8-dihydropterin diphosphate. ATP + 6-(Hydroxymethyl)-7,8-dihydropterin <=> AMP + 6-Hydroxymethyl-7,8-dihydropterin diphosphate (R03503, EC 2.7.6.3). Catalysed by 2-amino-4-hydroxy-6-hydroxymethyldihydropteridine diphosphokinase: folK (NCTC8502_01992).
9) From the product of step 7: 6-(Hydroxymethyl)-7,8-dihydropterin => Dihydropteroate. 6-(Hydroxymethyl)-7,8-dihydropterin + 4-Aminobenzoate <=> Dihydropteroate + H2O (R03066, EC 2.5.1.15). Catalysed by dihydropteroate synthase: folP (NCTC8502_01675).
10) From the product of step 8: 6-Hydroxymethyl-7,8-dihydropterin diphosphate => Dihydropteroate. 6-Hydroxymethyl-7,8-dihydropterin diphosphate + 4-Aminobenzoate <=> Diphosphate + Dihydropteroate (R03067, EC 2.5.1.15). Catalysed by dihydropteroate synthase: folP.
11) Dihydropteroate => Dihydrofolate. ATP + Dihydropteroate + L-Glutamate <=> ADP + Orthophosphate + Dihydrofolate (R02237, EC 6.3.2.12, 6.3.2.17). Catalysed by dihydrofolate synthase / folylpolyglutamate synthase: folC (NCTC8502_01774).
12) Dihydrofolate <=> Tetrahydrofolate. Tetrahydrofolate + NAD+ <=> Dihydrofolate + NADH + H+ (R00936, EC 1.5.1.3). Catalysed by dihydrofolate reductase: folA (NCTC8502_00102). Alternatively: Tetrahydrofolate + NADP+ <=> Dihydrofolate + NADPH + H+ (R00939, EC 1.5.1.3). Catalysed by dihydrofolate reductase: folA.

Pyrimidine ribonucleotide biosynthesis, UMP => UDP/UTP,CDP/CTP (module M00052, complete in this genome):
1) UMP <=> UDP. ATP + UMP <=> ADP + UDP (R00158, EC 2.7.4.22). Catalysed by uridylate kinase: pyrH (NCTC8502_01199).
2) UDP <=> UTP. ATP + UDP <=> ADP + UTP (R00156, EC 2.7.4.6). Catalysed by nucleoside-diphosphate kinase: ndk (NCTC8502_00128).
3) UTP => CTP. ATP + UTP + Ammonia <=> ADP + Orthophosphate + CTP (R00571, EC 6.3.4.2). Catalysed by CTP synthase: pyrG (NCTC8502_01210). Alternatively: ATP + UTP + L-Glutamine + H2O <=> ADP + Orthophosphate + CTP + L-Glutamate (R00573, EC 6.3.4.2). Catalysed by CTP synthase: pyrG.
4) CTP <=> CDP. ATP + CDP <=> ADP + CTP (R00570, EC 2.7.4.6). Catalysed by nucleoside-diphosphate kinase: ndk.

Coenzyme A biosynthesis, pantothenate => CoA (module M00120, complete in this genome):
1) Pantothenate => D-4'-Phosphopantothenate. ATP + Pantothenate <=> ADP + D-4'-Phosphopantothenate (R03018, EC 2.7.1.33). Catalysed by type I pantothenate kinase: coaA (NCTC8502_00476).
2) D-4'-Phosphopantothenate => (R)-4'-Phosphopantothenoyl-L-cysteine. CTP + D-4'-Phosphopantothenate + L-Cysteine <=> CMP + Diphosphate + (R)-4'-Phosphopantothenoyl-L-cysteine (R04231, EC 6.3.2.5). Catalysed by phosphopantothenoylcysteine decarboxylase / phosphopantothenate---cysteine ligase: coaBC (NCTC8502_00041).
3) (R)-4'-Phosphopantothenoyl-L-cysteine => Pantetheine 4'-phosphate. (R)-4'-Phosphopantothenoyl-L-cysteine <=> Pantetheine 4'-phosphate + CO2 (R03269, EC 4.1.1.36). Catalysed by phosphopantothenoylcysteine decarboxylase / phosphopantothenate---cysteine ligase: coaBC.
4) Pantetheine 4'-phosphate => Dephospho-CoA. ATP + Pantetheine 4'-phosphate <=> Diphosphate + Dephospho-CoA (R03035, EC 2.7.7.3). Catalysed by pantetheine-phosphate adenylyltransferase: coaD (NCTC8502_00448).
5) Dephospho-CoA => CoA. ATP + Dephospho-CoA <=> ADP + CoA (R00130, EC 2.7.1.24). Catalysed by dephospho-CoA kinase: coaE (NCTC8502_00112).

Biotin biosynthesis, pimeloyl-ACP/CoA => biotin (module M00123, complete in this genome):
1) Pimeloyl-[acyl-carrier protein] => 8-Amino-7-oxononanoate. Pimeloyl-[acyl-carrier protein] + L-Alanine <=> 8-Amino-7-oxononanoate + Acyl-carrier protein + CO2 (R10124, EC 2.3.1.47). Catalysed by 8-amino-7-oxononanoate synthase: bioF (NCTC8502_01527).
2) New starting compound: Pimeloyl-CoA => 8-Amino-7-oxononanoate. Pimeloyl-CoA + L-Alanine <=> 8-Amino-7-oxononanoate + CoA + CO2 (R03210, EC 2.3.1.47). Catalysed by 8-amino-7-oxononanoate synthase: bioF.
3) 8-Amino-7-oxononanoate => 7,8-Diaminononanoate. S-Adenosyl-L-methionine + 8-Amino-7-oxononanoate <=> S-Adenosyl-4-methylthio-2-oxobutanoate + 7,8-Diaminononanoate (R03231, EC 2.6.1.62). Catalysed by adenosylmethionine---8-amino-7-oxononanoate aminotransferase: bioA (NCTC8502_01526).
4) 7,8-Diaminononanoate => Dethiobiotin. ATP + 7,8-Diaminononanoate + CO2 <=> ADP + Orthophosphate + Dethiobiotin (R03182, EC 6.3.3.3). Catalysed by dethiobiotin synthetase: bioD1_1 (NCTC8502_01530), bioD1_2 (NCTC8502_01656).
5) Dethiobiotin => Biotin. Dethiobiotin + Sulfur donor + 2 S-Adenosyl-L-methionine + 2 e- + 2 H+ <=> Biotin + 2 L-Methionine + 2 5'-Deoxyadenosine (R01078, EC 2.8.1.6). Catalysed by biotin synthase: bioB (NCTC8502_02050).

Adenine ribonucleotide biosynthesis, IMP => ADP,ATP (module M00049, complete in this genome):
1) IMP => N6-(1,2-Dicarboxyethyl)-AMP. GTP + IMP + L-Aspartate <=> GDP + Orthophosphate + N6-(1,2-Dicarboxyethyl)-AMP (R01135, EC 6.3.4.4). Catalysed by adenylosuccinate synthase: purA (NCTC8502_01359).
2) N6-(1,2-Dicarboxyethyl)-AMP => AMP. N6-(1,2-Dicarboxyethyl)-AMP <=> Fumarate + AMP (R01083, EC 4.3.2.2). Catalysed by adenylosuccinate lyase: purB (NCTC8502_00464).
3) AMP => ADP. ATP + AMP <=> 2 ADP (R00127, EC 2.7.4.3). Catalysed by adenylate kinase: adk (NCTC8502_00870).
4) ADP => ATP. ATP + NDP <=> ADP + Nucleoside triphosphate (R00331, EC 2.7.4.6). Catalysed by nucleoside-diphosphate kinase: ndk.

Lipoic acid biosynthesis, plants and bacteria, octanoyl-ACP => dihydrolipoyl-E2/H (module M00881, complete in this genome):
1) Octanoyl-[acp] => [Lipoyl-carrier protein E2]-N6-octanoyl-L-lysine. Octanoyl-[acp] + Lipoyl-carrier protein E2 <=> [Lipoyl-carrier protein E2]-N6-octanoyl-L-lysine + Acyl-carrier protein (R12427, EC 2.3.1.181). Catalysed by lipoyl(octanoyl) transferase: lipB (NCTC8502_01963).
2) [Lipoyl-carrier protein E2]-N6-octanoyl-L-lysine => Enzyme N6-(dihydrolipoyl)lysine. [Lipoyl-carrier protein E2]-N6-octanoyl-L-lysine + [Fe-S] cluster scaffold protein carrying a [4Fe-4S]2+ cluster + 2 S-Adenosyl-L-methionine + 2 Reduced [2Fe-2S] ferredoxin + 8 H+ <=> Enzyme N6-(dihydrolipoyl)lysine + [Fe-S] cluster scaffold protein + 2 Hydrogen sulfide + 4 Fe2+ + 2 L-Methionine + 2 5'-Deoxyadenosine + 2 Oxidized [2Fe-2S] ferredoxin (R12423, EC 2.8.1.8). Catalysed by lipoyl synthase: lipA (NCTC8502_01962).
3) From the substrate of step 1: Octanoyl-[acp] => [Glycine cleavage system H]-N6-octanoyl-L-lysine. Octanoyl-[acp] + Glycine cleavage system H <=> [Glycine cleavage system H]-N6-octanoyl-L-lysine + Acyl-carrier protein (R12428, EC 2.3.1.181). Catalysed by lipoyl(octanoyl) transferase: lipB.
4) [Glycine cleavage system H]-N6-octanoyl-L-lysine => Dihydrolipoylprotein. [Glycine cleavage system H]-N6-octanoyl-L-lysine + [Fe-S] cluster scaffold protein carrying a [4Fe-4S]2+ cluster + 2 S-Adenosyl-L-methionine + 2 Reduced [2Fe-2S] ferredoxin + 8 H+ <=> Dihydrolipoylprotein + [Fe-S] cluster scaffold protein + 2 Hydrogen sulfide + 4 Fe2+ + 2 L-Methionine + 2 5'-Deoxyadenosine + 2 Oxidized [2Fe-2S] ferredoxin (R12424, EC 2.8.1.8). Catalysed by lipoyl synthase: lipA.

Riboflavin biosynthesis, plants and bacteria, GTP => riboflavin/FMN/FAD (module M00125, partly present):
1) GTP => 2,5-Diamino-6-(5-phospho-D-ribosylamino)pyrimidin-4(3H)-one. GTP + 4 H2O <=> Formate + 2,5-Diamino-6-(5-phospho-D-ribosylamino)pyrimidin-4(3H)-one + 2 Orthophosphate (R00425, EC 3.5.4.25). Catalysed by GTP cyclohydrolase II: ribA (NCTC8502_01028).
2) 2,5-Diamino-6-(5-phospho-D-ribosylamino)pyrimidin-4(3H)-one => 5-Amino-6-(5'-phosphoribosylamino)uracil. 2,5-Diamino-6-(5-phospho-D-ribosylamino)pyrimidin-4(3H)-one + H2O <=> 5-Amino-6-(5'-phosphoribosylamino)uracil + Ammonia (R03459, EC 3.5.4.26). Catalysed by diaminohydroxyphosphoribosylaminopyrimidine deaminase / 5-amino-6-(5-phosphoribosylamino)uracil reductase: ribD (NCTC8502_00051).
3) 5-Amino-6-(5'-phosphoribosylamino)uracil => 5-Amino-6-(5'-phospho-D-ribitylamino)uracil. 5-Amino-6-(5'-phospho-D-ribitylamino)uracil + NADP+ <=> 5-Amino-6-(5'-phosphoribosylamino)uracil + NADPH + H+ (R03458, EC 1.1.1.193). Catalysed by diaminohydroxyphosphoribosylaminopyrimidine deaminase / 5-amino-6-(5-phosphoribosylamino)uracil reductase: ribD.
4) 5-Amino-6-(5'-phospho-D-ribitylamino)uracil => 5-Amino-6-(1-D-ribitylamino)uracil. Reaction R07280. No gene is listed for this step.
5) New starting compound: D-Ribulose 5-phosphate => L-3,4-Dihydroxybutan-2-one 4-phosphate. D-Ribulose 5-phosphate <=> L-3,4-Dihydroxybutan-2-one 4-phosphate + Formate (R07281, EC 4.1.99.12). Catalysed by 3,4-dihydroxy 2-butanone 4-phosphate synthase: ribB (NCTC8502_00290).
6) 5-Amino-6-(1-D-ribitylamino)uracil + L-3,4-Dihydroxybutan-2-one 4-phosphate => 6,7-Dimethyl-8-(D-ribityl)lumazine. 5-Amino-6-(1-D-ribitylamino)uracil + L-3,4-Dihydroxybutan-2-one 4-phosphate <=> 6,7-Dimethyl-8-(D-ribityl)lumazine + 2 H2O + Orthophosphate (R04457, EC 2.5.1.78). Catalysed by 6,7-dimethyl-8-ribityllumazine synthase: ribH (NCTC8502_01707).
7) 6,7-Dimethyl-8-(D-ribityl)lumazine => Riboflavin. 2 6,7-Dimethyl-8-(D-ribityl)lumazine <=> Riboflavin + 5-Amino-6-(1-D-ribitylamino)uracil (R00066, EC 2.5.1.9). Catalysed by riboflavin synthase: ribE (NCTC8502_01387).
8) Riboflavin => FMN. ATP + Riboflavin <=> ADP + FMN (R00549, EC 2.7.1.26). Catalysed by riboflavin kinase / FMN adenylyltransferase: ribF (NCTC8502_00031).
9) FMN => FAD. ATP + FMN <=> Diphosphate + FAD (R00161, EC 2.7.7.2). Catalysed by riboflavin kinase / FMN adenylyltransferase: ribF.

Menaquinone biosynthesis, chorismate (+ polyprenyl-PP) => menaquinol (module M00116, partly present):
1) Chorismate <=> Isochorismate (R01717, EC 5.4.4.2). Catalysed by menaquinone-specific isochorismate synthase: menF (NCTC8502_00937).
2) Isochorismate => 2-Succinyl-5-enolpyruvyl-6-hydroxy-3-cyclohexene-1-carboxylate. Isochorismate + 2-Oxoglutarate <=> 2-Succinyl-5-enolpyruvyl-6-hydroxy-3-cyclohexene-1-carboxylate + CO2 (R08165, EC 2.2.1.9). Catalysed by 2-succinyl-5-enolpyruvyl-6-hydroxy-3-cyclohexene-1-carboxylate synthase: menD (NCTC8502_00938).
3) 2-Succinyl-5-enolpyruvyl-6-hydroxy-3-cyclohexene-1-carboxylate => (1R,6R)-6-Hydroxy-2-succinylcyclohexa-2,4-diene-1-carboxylate. 2-Succinyl-5-enolpyruvyl-6-hydroxy-3-cyclohexene-1-carboxylate <=> (1R,6R)-6-Hydroxy-2-succinylcyclohexa-2,4-diene-1-carboxylate + Pyruvate (R08166, EC 4.2.99.20). Catalysed by 2-succinyl-6-hydroxy-2,4-cyclohexadiene-1-carboxylate synthase: menH (NCTC8502_00939).
4) (1R,6R)-6-Hydroxy-2-succinylcyclohexa-2,4-diene-1-carboxylate => 2-Succinylbenzoate. 2-Succinylbenzoate + H2O <=> (1R,6R)-6-Hydroxy-2-succinylcyclohexa-2,4-diene-1-carboxylate (R04031, EC 4.2.1.113). Catalysed by o-succinylbenzoate synthase: menC (NCTC8502_00026).
5) 2-Succinylbenzoate => 2-Succinylbenzoyl-CoA. ATP + 2-Succinylbenzoate + CoA <=> AMP + Diphosphate + 2-Succinylbenzoyl-CoA (R04030, EC 6.2.1.26). Catalysed by o-succinylbenzoate---CoA ligase: menE (NCTC8502_01045).
6) 2-Succinylbenzoyl-CoA => 1,4-Dihydroxy-2-naphthoyl-CoA. 2-Succinylbenzoyl-CoA <=> 1,4-Dihydroxy-2-naphthoyl-CoA + H2O (R07263, EC 4.1.3.36). Catalysed by naphthoate synthase: menB (NCTC8502_00027).
7) 1,4-Dihydroxy-2-naphthoyl-CoA => 1,4-Dihydroxy-2-naphthoate. 1,4-Dihydroxy-2-naphthoyl-CoA + H2O <=> 1,4-Dihydroxy-2-naphthoate + CoA (R07262, EC 3.1.2.28). Catalysed by 1,4-dihydroxy-2-naphthoyl-CoA hydrolase: NCTC8502_01290.
8) 1,4-Dihydroxy-2-naphthoate + all-trans-Polyprenyl diphosphate => Demethylmenaquinol. all-trans-Polyprenyl diphosphate + 1,4-Dihydroxy-2-naphthoate <=> Demethylmenaquinol + Diphosphate + CO2 (R10757, EC 2.5.1.74). Catalysed by 1,4-dihydroxy-2-naphthoate polyprenyltransferase: menA (NCTC8502_00628).
9) Demethylmenaquinol => Menaquinol. Reaction R09736. No gene is listed for this step.

Molybdenum cofactor biosynthesis, GTP => molybdenum cofactor (module M00880, partly present):
1) GTP => (8S)-3',8-Cyclo-7,8-dihydroguanosine 5'-triphosphate. Reaction R09394. No gene is listed for this step.
2) (8S)-3',8-Cyclo-7,8-dihydroguanosine 5'-triphosphate => Precursor Z. (8S)-3',8-Cyclo-7,8-dihydroguanosine 5'-triphosphate + H2O <=> Precursor Z + Diphosphate (R11372, EC 4.6.1.17). Catalysed by cyclic pyranopterin monophosphate synthase: moaC (NCTC8502_01843).
3) Precursor Z => Molybdopterin. Precursor Z + 2 Thiocarboxy-[sulfur-carrier protein] <=> Molybdopterin + 2 Sulfur-carrier protein (R09395, EC 2.8.1.12). Catalysed by molybdopterin synthase catalytic subunit: moaE (NCTC8502_01841).
4) Molybdopterin => Adenylated molybdopterin. ATP + Molybdopterin <=> Diphosphate + Adenylated molybdopterin (R09726, EC 2.7.7.75). Catalysed by molybdopterin adenylyltransferase: mog (NCTC8502_00883).
5) Adenylated molybdopterin => Molybdoenzyme molybdenum cofactor. Adenylated molybdopterin + Molybdate <=> Molybdoenzyme molybdenum cofactor + AMP + H2O (R09735, EC 2.10.1.1). Catalysed by molybdopterin molybdotransferase: moeA (NCTC8502_01659).

De novo pyrimidine biosynthesis, glutamine (+ PRPP) => UMP (module M00051, partly present):
1) L-Glutamine => Carbamoyl phosphate. Reaction R00575. No gene is listed for this step.
2) Carbamoyl phosphate => N-Carbamoyl-L-aspartate. Reaction R01397. No gene is listed for this step.
3) N-Carbamoyl-L-aspartate => (S)-Dihydroorotate. Reaction R01993. No gene is listed for this step.
4) (S)-Dihydroorotate => Orotate. (S)-Dihydroorotate + Quinone <=> Orotate + Hydroquinone (R01868, EC 1.3.5.2). Catalysed by dihydroorotate dehydrogenase: pyrD (NCTC8502_01628).
5) Orotate + 5-Phospho-alpha-D-ribose 1-diphosphate => Orotidine 5'-phosphate. Orotidine 5'-phosphate + Diphosphate <=> Orotate + 5-Phospho-alpha-D-ribose 1-diphosphate (R01870, EC 2.4.2.10). Catalysed by orotate phosphoribosyltransferase: pyrE (NCTC8502_00953).
6) Orotidine 5'-phosphate => UMP. Orotidine 5'-phosphate <=> UMP + CO2 (R00965, EC 4.1.1.23). Catalysed by orotidine-5'-phosphate decarboxylase: pyrF (NCTC8502_01812).

C1-unit interconversion, prokaryotes (module M00140, partly present):
1) Tetrahydrofolate => 5,10-Methylenetetrahydrofolate. 5,10-Methylenetetrahydrofolate + Glycine + H2O <=> Tetrahydrofolate + L-Serine (R00945, EC 2.1.2.1). Catalysed by glycine hydroxymethyltransferase: glyA (NCTC8502_00113).
2) 5,10-Methylenetetrahydrofolate <=> 5,10-Methenyltetrahydrofolate. 5,10-Methylenetetrahydrofolate + NADP+ <=> 5,10-Methenyltetrahydrofolate + NADPH (R01220, EC 1.5.1.5). Catalysed by methylenetetrahydrofolate dehydrogenase (NADP+) / methenyltetrahydrofolate cyclohydrolase: folD (NCTC8502_00357).
3) 5,10-Methenyltetrahydrofolate <=> 10-Formyltetrahydrofolate. 5,10-Methenyltetrahydrofolate + H2O <=> 10-Formyltetrahydrofolate + H+ (R01655, EC 3.5.4.9). Catalysed by methylenetetrahydrofolate dehydrogenase (NADP+) / methenyltetrahydrofolate cyclohydrolase: folD.
4) 10-Formyltetrahydrofolate => Tetrahydrofolate. Reaction R00943. No gene is listed for this step.

Thiamine biosynthesis, archaea, AIR (+ NAD+) => TMP/TPP (module M00896, partly present):
1) Glycine + NAD+ => ADP-5-ethyl-4-methylthiazole-2-carboxylate. Reaction R12026. No gene is listed for this step.
2) ADP-5-ethyl-4-methylthiazole-2-carboxylate => 2-(2-Carboxy-4-methylthiazol-5-yl)ethyl phosphate. Reaction R10711. No gene is listed for this step.
3) New starting compound: Aminoimidazole ribotide => 4-Amino-2-methyl-5-(phosphooxymethyl)pyrimidine. Reaction R03472. No gene is listed for this step.
4) 4-Amino-2-methyl-5-(phosphooxymethyl)pyrimidine => 4-Amino-5-hydroxymethyl-2-methylpyrimidine diphosphate. ATP + 4-Amino-2-methyl-5-(phosphooxymethyl)pyrimidine <=> ADP + 4-Amino-5-hydroxymethyl-2-methylpyrimidine diphosphate (R04509, EC 2.7.4.7). Catalysed by hydroxymethylpyrimidine/phosphomethylpyrimidine kinase: thiD (NCTC8502_00724).
5) 4-Amino-5-hydroxymethyl-2-methylpyrimidine diphosphate + 2-(2-Carboxy-4-methylthiazol-5-yl)ethyl phosphate => Thiamin monophosphate. 4-Amino-5-hydroxymethyl-2-methylpyrimidine diphosphate + 2-(2-Carboxy-4-methylthiazol-5-yl)ethyl phosphate <=> Thiamin monophosphate + Diphosphate + CO2 (R10712, EC 2.5.1.3). Catalysed by thiamine-phosphate pyrophosphorylase: thiE (NCTC8502_00723).
6) Thiamin monophosphate => Thiamin diphosphate. ATP + Thiamin monophosphate <=> ADP + Thiamin diphosphate (R00617, EC 2.7.4.16). Catalysed by thiamine-monophosphate kinase: thiL (NCTC8502_01705).

Further reactions:
- Uroporphyrinogen III => Precorrin 2. 2 S-Adenosyl-L-methionine + Uroporphyrinogen III <=> 2 S-Adenosyl-L-homocysteine + Precorrin 2 (R03194, EC 2.1.1.107). Catalysed by uroporphyrin-III C-methyltransferase: hemX (NCTC8502_00363).
- L-Glutamate => L-Glutamyl-tRNA(Glu). tRNA(Glu) + L-Glutamate + ATP <=> L-Glutamyl-tRNA(Glu) + Diphosphate + AMP (R05578, EC 6.1.1.17). Catalysed by glutamyl-tRNA synthetase: gltX (NCTC8502_00950).
- Protoporphyrin => Heme. Protoporphyrin + Fe2+ <=> Heme + 2 H+ (R00310, EC 4.98.1.1). Catalysed by protoporphyrin/coproporphyrin ferrochelatase: hemH_1 (NCTC8502_01289).
- Adenylyl-[sulfur-carrier protein] => Thiocarboxy-[sulfur-carrier protein]. [Enzyme]-S-sulfanylcysteine + Adenylyl-[sulfur-carrier protein] + Reduced acceptor <=> AMP + Thiocarboxy-[sulfur-carrier protein] + [Enzyme]-cysteine + Acceptor (R07461, EC 2.8.1.4). Catalysed by tRNA uracil 4-sulfurtransferase: thiI (NCTC8502_01647).
- Coproporphyrin III => Fe-coproporphyrin III. Fe-coproporphyrin III + 2 H+ <=> Coproporphyrin III + Fe2+ (R11329, EC 4.99.1.9). Catalysed by protoporphyrin/coproporphyrin ferrochelatase: hemH_1.
- D-Glucose 1-phosphate => UDP-glucose. UTP + D-Glucose 1-phosphate <=> Diphosphate + UDP-glucose (R00289, EC 2.7.7.9). Catalysed by UTP--glucose-1-phosphate uridylyltransferase: galU (NCTC8502_00191).
- 2-Oxo-3-hydroxy-4-phosphobutanoate <=> O-Phospho-4-hydroxy-L-threonine. O-Phospho-4-hydroxy-L-threonine + 2-Oxoglutarate <=> 2-Oxo-3-hydroxy-4-phosphobutanoate + L-Glutamate (R05085, EC 2.6.1.52). Catalysed by phosphoserine aminotransferase: serC (NCTC8502_01295).
- Pyridoxine phosphate => Pyridoxal phosphate. Pyridoxine phosphate + Oxygen <=> Hydrogen peroxide + Pyridoxal phosphate (R00278, EC 1.4.3.5). Catalysed by pyridoxamine 5'-phosphate oxidase: pdxH (NCTC8502_00140).
- L-Valine <=> 3-Methyl-2-oxobutanoic acid. L-Valine + 2-Oxoglutarate <=> 3-Methyl-2-oxobutanoic acid + L-Glutamate (R01214, EC 2.6.1.42). Catalysed by branched-chain amino acid aminotransferase: ilvE (NCTC8502_01319).
- 8-Amino-7-(carboxyamino)nonanoate => Dethiobiotin. 8-Amino-7-(carboxyamino)nonanoate + ATP <=> Dethiobiotin + ADP + Orthophosphate (R12934, EC 6.3.3.3). Catalysed by dethiobiotin synthetase: bioD1_1, bioD1_2.
- D-Ribose 5-phosphate + D-Glyceraldehyde 3-phosphate + L-Glutamine => Pyridoxal phosphate. D-Ribose 5-phosphate + D-Glyceraldehyde 3-phosphate + L-Glutamine <=> Pyridoxal phosphate + L-Glutamate + 3 H2O + Orthophosphate (R10089, EC 4.3.3.6). Catalysed by pyridoxal 5'-phosphate synthase pdxS subunit: pdxS (NCTC8502_01818); pyridoxal 5'-phosphate synthase pdxT subunit: pdxT (NCTC8502_01819).
- Chorismate => 4-Amino-4-deoxychorismate. Chorismate + L-Glutamine <=> 4-Amino-4-deoxychorismate + L-Glutamate (R01716, EC 2.6.1.85). Catalysed by para-aminobenzoate synthetase component II: trpG_1 (NCTC8502_01299); para-aminobenzoate synthetase component I: pabB (NCTC8502_01298).
- 4-Amino-4-deoxychorismate => 4-Aminobenzoate. 4-Amino-4-deoxychorismate <=> 4-Aminobenzoate + Pyruvate (R05553, EC 4.1.3.38). Catalysed by 4-amino-4-deoxychorismate lyase: NCTC8502_01297.
- Phylloquinone => Phylloquinol. Phylloquinone + NADH + H+ <=> Phylloquinol + NAD+ (R03816, EC 1.6.5.2). Catalysed by NAD(P)H dehydrogenase (quinone): kefF (NCTC8502_01536).
- GTP => 7,8-Dihydroneopterin 3'-triphosphate. GTP + H2O <=> 7,8-Dihydroneopterin 3'-triphosphate + Formate (R00424, EC 3.5.4.16). Catalysed by GTP cyclohydrolase IA: folE.
- 7,8-Dihydroneopterin 3'-triphosphate => 6-Pyruvoyltetrahydropterin. 7,8-Dihydroneopterin 3'-triphosphate <=> 6-Pyruvoyltetrahydropterin + Triphosphate (R04286, EC 4.2.3.12). Catalysed by 6-pyruvoyltetrahydropterin/6-carboxytetrahydropterin synthase: queD (NCTC8502_01316).
- 4-Methyl-5-(2-phosphooxyethyl)thiazole + 4-Amino-5-hydroxymethyl-2-methylpyrimidine diphosphate => Thiamin monophosphate. 4-Amino-5-hydroxymethyl-2-methylpyrimidine diphosphate + 4-Methyl-5-(2-phosphooxyethyl)thiazole <=> Diphosphate + Thiamin monophosphate (R03223, EC 2.5.1.3). Catalysed by thiamine-phosphate pyrophosphorylase: thiE.
- Menaquinone => Menaquinol. Menaquinone + H+ + NADH <=> Menaquinol + NAD+ (R02964, EC 1.6.5.2). Catalysed by NAD(P)H dehydrogenase (quinone): kefF.
- NAD+ => NADP+. ATP + NAD+ <=> ADP + NADP+ (R00104, EC 2.7.1.23). Catalysed by NAD+ kinase: ppnK (NCTC8502_01999).
- Dihydrofolate <=> Folate. Dihydrofolate + NAD+ <=> Folate + NADH + H+ (R02235, EC 1.5.1.3). Catalysed by dihydrofolate reductase: folA.
- Folate => Tetrahydrofolate. Tetrahydrofolate + 2 NAD+ <=> Folate + 2 NADH + 2 H+ (R00937, EC 1.5.1.3). Catalysed by dihydrofolate reductase: folA.
- Tetrahydrofolate <=> THF-L-glutamate. ATP + Tetrahydrofolate + L-Glutamate <=> ADP + Orthophosphate + THF-L-glutamate (R00942, EC 6.3.2.17). Catalysed by dihydrofolate synthase / folylpolyglutamate synthase: folC.
- Folate => Tetrahydrofolate. Tetrahydrofolate + 2 NADP+ <=> Folate + 2 NADPH + 2 H+ (R00940, EC 1.5.1.3). Catalysed by dihydrofolate reductase: folA.
- Dihydrofolate <=> Folate. Dihydrofolate + NADP+ <=> Folate + NADPH + H+ (R02236, EC 1.5.1.3). Catalysed by dihydrofolate reductase: folA.
- Thiamine => 5-(2-Hydroxyethyl)-4-methylthiazole + 4-Amino-5-hydroxymethyl-2-methylpyrimidine. Thiamine + H2O <=> 4-Amino-5-hydroxymethyl-2-methylpyrimidine + 5-(2-Hydroxyethyl)-4-methylthiazole + H+ (R02133, EC 3.5.99.2). Catalysed by thiaminase (transcriptional activator TenA): tenA (NCTC8502_00862).
- 4-Amino-5-hydroxymethyl-2-methylpyrimidine => 4-Amino-2-methyl-5-(phosphooxymethyl)pyrimidine. ATP + 4-Amino-5-hydroxymethyl-2-methylpyrimidine <=> ADP + 4-Amino-2-methyl-5-(phosphooxymethyl)pyrimidine (R03471, EC 2.7.1.49). Catalysed by hydroxymethylpyrimidine/phosphomethylpyrimidine kinase: thiD.
- 5-(2-Hydroxyethyl)-4-methylthiazole => 4-Methyl-5-(2-phosphooxyethyl)thiazole. ATP + 5-(2-Hydroxyethyl)-4-methylthiazole <=> ADP + 4-Methyl-5-(2-phosphooxyethyl)thiazole (R04448, EC 2.7.1.50). Catalysed by hydroxyethylthiazole kinase: thiM (NCTC8502_00725).
- Enzyme N6-(dihydrolipoyl)lysine <=> Enzyme N6-(lipoyl)lysine. Enzyme N6-(dihydrolipoyl)lysine + NAD+ <=> Enzyme N6-(lipoyl)lysine + NADH + H+ (R07618, EC 1.8.1.4). Catalysed by dihydrolipoyl dehydrogenase: lpdA (NCTC8502_01805).
- Pyridoxal <=> Pyridoxal phosphate. ATP + Pyridoxal <=> ADP + Pyridoxal phosphate (R00174, EC 2.7.1.35). Catalysed by pyridoxine kinase: pdxY (NCTC8502_00736).
- L-Methionine => S-Adenosyl-L-methionine. Orthophosphate + Diphosphate + S-Adenosyl-L-methionine <=> ATP + L-Methionine + H2O (R00177, EC 2.5.1.6). Catalysed by S-adenosylmethionine synthetase: metK (NCTC8502_01300).
- Pyridoxine <=> Pyridoxine phosphate. ATP + Pyridoxine <=> ADP + Pyridoxine phosphate (R01909, EC 2.7.1.35). Catalysed by pyridoxine kinase: pdxY.
- L-Cysteine => [Enzyme]-S-sulfanylcysteine. [Enzyme]-cysteine + L-Cysteine <=> [Enzyme]-S-sulfanylcysteine + L-Alanine (R07460, EC 2.8.1.7). Catalysed by cysteine desulfurase: nifS2 (NCTC8502_00843).
- 7,8-Dihydrobiopterin => Tetrahydrobiopterin. Tetrahydrobiopterin + NADP+ <=> 7,8-Dihydrobiopterin + NADPH + H+ (R11765, EC 1.5.1.3). Catalysed by dihydrofolate reductase: folA.
- THF-polyglutamate <=> THF-polyglutamate. ATP + THF-polyglutamate(n) + L-Glutamate <=> ADP + Orthophosphate + THF-polyglutamate(n+1) (R04241, EC 6.3.2.17). Catalysed by dihydrofolate synthase / folylpolyglutamate synthase: folC.

Modules complete in this genome:
- Tetrahydrofolate biosynthesis, GTP => THF (M00126)
- Adenine ribonucleotide biosynthesis, IMP => ADP,ATP (M00049)
- Pyrimidine ribonucleotide biosynthesis, UMP => UDP/UTP,CDP/CTP (M00052)
- Coenzyme A biosynthesis, pantothenate => CoA (M00120)
- Biotin biosynthesis, pimeloyl-ACP/CoA => biotin (M00123)
- Pimeloyl-ACP biosynthesis, BioC-BioH pathway, malonyl-ACP => pimeloyl-ACP (M00572)
- Lipoic acid biosynthesis, plants and bacteria, octanoyl-ACP => dihydrolipoyl-E2/H (M00881)
- Pyridoxal phosphate biosynthesis, R5P + glyceraldehyde-3P + glutamine => pyridoxal-P (M00916)
